Lipids in an organism or community that the file does not name
Subsystem of 867 (emmaatlls/git_repository_emma), a genome-scale metabolic model of an organism or community that the file does not name. It holds 9 reactions and 10 genes.
The model file names no subsystems; reactions are grouped by the subsystem or pathway that their identifiers have in BiGG, VMH, KEGG or MetaCyc, so a group may be only a fragment of its pathway.

reaction | equation | compartment | EC | gene rule | PMID
ACACT5r_1: Acetyl CoA C acyltransferase  decanoyl CoA | Acetyl-CoA + Decanoyl CoA ⇌ 3-Oxododecanoyl-CoA + CoA | cytosol | 2.3.1.16 | NKCLLO_01635 | -
ACACT6r_1: Acetyl CoA C acyltransferase  dodecanoyl CoA | Acetyl-CoA + Dodecanoyl CoA n C120CoA ⇌ 3-Oxotetradecanoyl-CoA + CoA | cytosol | - | NKCLLO_01635 | -
ACOAD20: Acyl CoA dehydrogenase  2 methylbutnoyl CoA | 2 2-Methylbutanoyl-CoA + O2 → 2 Trans-2-Methylbut-2-enoyl-CoA + 2 H2O | cytosol | 1.3.99.2 | NKCLLO_01637 or NKCLLO_03900 | -
ACOAD4_1: Acyl CoA dehydrogenase  decanoyl CoA | Decanoyl CoA + NAD+ ⇌ Trans-Dec-2-enoyl-CoA + H+ + NADH | cytosol | 1.3.99.3 | NKCLLO_02398 | -
ACOAD5_1: Acyl CoA dehydrogenase  dodecanoyl CoA | Dodecanoyl CoA n C120CoA + NAD+ ⇌ H+ + NADH + Trans Dodec 2 enoyl CoA | cytosol | - | NKCLLO_02398 | -
ACOAD7: Acyl-CoA dehydrogenase (hexadecanoyl-CoA) | NAD+ + Palmitoyl-CoA (n-C16:0CoA) ⇌ H+ + Trans-Hexadec-2-enoyl-CoA + NADH | cytosol | - | NKCLLO_02398 | -
HACD1_1: 3 hydroxyacyl CoA dehydrogenase  acetoacetyl CoA | Acetoacetyl-CoA + H+ + NADH ⇌ S 3 Hydroxybutyryl CoA + NAD+ | cytosol | 1.1.1.35 | NKCLLO_00140 or NKCLLO_01634 | -
HACOADr: 3 hydroxyacyl CoA dehydrogenase | 3-Hydroxy-2-methylpropanoate + NAD+ → H+ + S Methylmalonate semialdehyde + NADH | cytosol | - | NKCLLO_01634 | -
KAS2: B-ketoacyl synthetase (n-C14:0) | Acetyl-CoA + 17 H+ + 6 Malonyl CoA + 12 NADPH → 6 CO2 + 7 CoA + 5 H2O + 12 NADP+ + Tetradecanoate (n-C14:0) | cytosol | 2.3.1.41 | (NKCLLO_03060 and NKCLLO_03139 and NKCLLO_03683) or (NKCLLO_02193 and NKCLLO_03060 and NKCLLO_03139 and NKCLLO_03683) | -